One subsystem of SRR9206399.asm1 (Gibbons-Lab/2021_microbiome_course_data), a genome-scale metabolic model of an organism or community that the file does not name: 5 reactions and 4 genes.
The model file names no subsystems; reactions are grouped by the subsystem or pathway that their identifiers have in BiGG, VMH, KEGG or MetaCyc, so a group may be only a fragment of its pathway.

reaction | equation | compartment | EC | gene rule | PMID
Galactose-6-phosphate isomerase | D-Galactose 6-phosphate ⇌ D-Tagatose 6-phosphate | cytosol | - | - | -
CT6PT | CTP + D-Tagatose 6-phosphate → CDP + H+ + D-Tagatose 1,6-biphosphate | cytosol | - | k141_14_128 | -
UT6PT | D-Tagatose 6-phosphate + UTP → H+ + D-Tagatose 1,6-biphosphate + UDP | cytosol | - | k141_14_128 | -
Aldose 1-epimerase (galactose) | Beta D-Galactose → D-Galactose | cytosol | 5.1.3.3 | k141_10_26 or k141_42_71 | -
Raffinose galactohydrolase | H2O + Raffinose → D-Galactose + Sucrose | cytosol | 3.2.1.22 | k141_44_147 | -

Genes: k141_14_128, k141_10_26, k141_42_71, k141_44_147

Subsystem: Galactose metabolism